Glutamate metabolism in an organism or community that the file does not name
Subsystem of iGC535_Chlorobenzene (cristalzucsd/Nitrosomonaseuropaea), a genome-scale metabolic model of an organism or community that the file does not name. It holds 3 reactions and 3 genes.
The model file names no subsystems; reactions are grouped by the subsystem or pathway that their identifiers have in BiGG, VMH, KEGG or MetaCyc, so a group may be only a fragment of its pathway.

1. Glutamine synthetase, EC 6.3.1.2
   ATP + L-Glutamate + Ammonium → ADP + L-Glutamine + H+ + Phosphate  (cytosol)
   Genes: ALW85_RS02665

2. Glutamate synthase (NADPH), EC 1.4.1.13
   2-Oxoglutarate + L-Glutamine + H+ + Nicotinamide adenine dinucleotide phosphate - reduced → 2 L-Glutamate + Nicotinamide adenine dinucleotide phosphate  (cytosol)
   Genes: ALW85_RS04490

3. Glutamate dehydrogenase (NADP), EC 1.4.1.13, 1.4.1.3, 1.4.1.4
   L-Glutamate + H2O + Nicotinamide adenine dinucleotide phosphate ⇌ 2-Oxoglutarate + H+ + Nicotinamide adenine dinucleotide phosphate - reduced + Ammonium  (cytosol)
   Genes: ALW85_RS04490 or ALW85_RS08435